bja00030 in an organism or community that the file does not name
Subsystem of temp_beforeGIMME (diCenzo-Lab/011_2023_Soybean_FBA), a genome-scale metabolic model of an organism or community that the file does not name. It holds 10 reactions and 21 genes.
The model file names no subsystems; reactions are grouped by the subsystem or pathway that their identifiers have in BiGG, VMH, KEGG or MetaCyc, so a group may be only a fragment of its pathway.

- Bacteroid_g6p_A => Bacteroid_g6p_B in the cytosol. Bacteroid_G6PI, encoded by Bacteroid_blr6758.
- Bacteroid_glc_bD + Bacteroid_nadp => Bacteroid_g15lac + Bacteroid_h + Bacteroid_nadph in the cytosol. Bacteroid_GLCBDOR, encoded by Bacteroid_bll7185.
- Bacteroid_g15lac + Bacteroid_h2o => Bacteroid_glcn + Bacteroid_h in the cytosol. Bacteroid_GLACLH, encoded by Bacteroid_bll2172 or Bacteroid_bll2817 or Bacteroid_bll2956 or Bacteroid_bll3369 or Bacteroid_bll6697 or Bacteroid_blr2277 or Bacteroid_blr6437.
- Bacteroid_atp + Bacteroid_glcn => Bacteroid_6pgc + Bacteroid_adp + Bacteroid_h in the cytosol. Bacteroid_GNK, encoded by Bacteroid_blr6762.
- Bacteroid_MNXM2 + Bacteroid_MNXM429 => Bacteroid_MNXM1 + Bacteroid_MNXM325 in the extracellular space. Bacteroid_PGL, encoded by Bacteroid_blr0368 or Bacteroid_blr6761.
- Bacteroid_atp + Bacteroid_r1p => Bacteroid_adp + Bacteroid_h + Bacteroid_r15bp in the cytosol. Bacteroid_R1PK, no gene assigned.
- Bacteroid_atp + Bacteroid_r15bp => Bacteroid_adp + Bacteroid_prpp in the cytosol. Bacteroid_R15BPK, encoded by Bacteroid_blr1228.
- Bacteroid_atp + Bacteroid_rib__D => Bacteroid_adp + Bacteroid_h + Bacteroid_r5p in the cytosol. Bacteroid_RBKr, encoded by Bacteroid_bll2832 or Bacteroid_blr1892.
- Bacteroid_g3p + Bacteroid_s7p => Bacteroid_e4p + Bacteroid_f6p_B in the cytosol. Bacteroid_TALA, encoded by Bacteroid_blr6758.
- Bacteroid_f6p_B + Bacteroid_g3p => Bacteroid_e4p + 2 Bacteroid_h + Bacteroid_xu5p__D in the cytosol. Bacteroid_TKT2h, encoded by Bacteroid_bll1524 or Bacteroid_blr2168 or Bacteroid_blr2169 or Bacteroid_blr2583 or Bacteroid_blr5426 or Bacteroid_blr5427.